One subsystem of Gut microbiome atlas model msp_0259, a genome-scale metabolic model of Coprococcus comes (metagenomic species pangenome msp_0259): 3 reactions.
The model file names no subsystems; reactions are grouped by the subsystem or pathway that their identifiers have in BiGG, VMH, KEGG or MetaCyc, so a group may be only a fragment of its pathway.

1. D-Fructose-6-phosphate D-erythrose-4-phosphate-lyase, EC 4.1.2.9, 4.1.2.22
   Phosphate + H+ + D-fructose-6-phosphate => H2O + Acetylphosphate + D-Erythrose4-phosphate  (cytosol)

2. D-Fructose 6-phosphate:D-glyceraldehyde-3-phosphate glycolaldehyde, EC 2.2.1.1
   D-fructose-6-phosphate + Glyceraldehyde3-phosphate <=> D-Xylulose5-phosphate + D-Erythrose4-phosphate  (cytosol)

3. Sedoheptulose 1,7-bisphosphate D-glyceraldehyde-3-phosphate-lyase, EC 4.1.2.13
   Sedoheptulose 1,7-bisphosphate <=> Glycerone-phosphate + D-Erythrose4-phosphate  (cytosol)

Subsystem: Carbon fixation in photosynthetic organisms